Organism: Homo sapiens
Category: Metabolic

## Summary
A triglyceride (TG, triacylglycerol, TAG, or triacylglyceride) is an ester derived from glycerol and three fatty acids. Triglycerides are the main constituents of body fat in humans and other animals, as well as vegetable fat. They are also present in the blood to enable the bidirectional transference of adipose fat and blood glucose from the liver, and are a major component of human skin oils. (Wikipedia) De novo biosynthesis of triglycerides is also known as the phosphatidic acid pathway, and it is mainly associated with the liver and adipose tissue. All membrane-localized enzymes are coloured dark green in the image. First, dihydroxyacetone phosphate (or glycerone phosphate) from glycolysis is used by the cytosolic enzyme glycerol-3-phosphate dehydrogenase [NAD(+)] to synthesize sn-glycerol 3-phosphate. Second, the mitochondrial outer membrane enzyme glycerol-3-phosphate acyltransferase esterifies an acyl-group to the sn-1 position of sn-glycerol 3-phosphate to form 1-acyl-sn-glycerol 3-phosphate (lysophosphatidic acid or LPA). The next three steps are localized to the endoplasmic reticulum membrane. The enzyme 1-acyl-sn-glycerol-3-phosphate acyltransferase converts LPA into phosphatidic acid (1,2-diacyl-sn-glycerol 3-phosphate) by esterifying an acyl-group to the sn-2 position of the glycerol backbone. Next, magnesium-dependent phosphatidate phosphatase catalyzes the conversion of phosphatidic acid into diacylglycerol. Last, the enzyme diacylglycerol O-acyltransferase synthesizes triacylglycerol from diacylglycerol and a fatty acyl-CoA.

## Proteins
Glycerol-3-phosphate acyltransferase 1, mitochondrial (GPAM, Q9HCL2); Glycerol-3-phosphate dehydrogenase [NAD(+)], cytoplasmic (GPD1, P21695); 1-acyl-sn-glycerol-3-phosphate acyltransferase alpha (AGPAT1, Q99943); Diacylglycerol O-acyltransferase 1 (DGAT1, O75907); Phosphatidate phosphatase LPIN1 (LPIN1, Q14693)

## Metabolites
Coenzyme A; DG(i-24:0/17:0/0:0); Dihydroxyacetone phosphate; Docosanoyl-CoA; Glycerol 3-phosphate; Heptadecanoyl-CoA; Hydrogen Ion; Isotetracosanoyl-CoA; LPA(i-24:0/0:0); NAD; NADH; PA(i-24:0/17:0); Phosphate; TG(i-24:0/17:0/22:0); Water

## Steps
1. NADH + Dihydroxyacetone phosphate + Hydrogen Ion => NAD + Glycerol 3-phosphate; catalyst: Glycerol-3-phosphate dehydrogenase [NAD(+)], cytoplasmic (GPD1)
2. Isotetracosanoyl-CoA + Glycerol 3-phosphate => Coenzyme A + LPA(i-24:0/0:0); catalyst: Glycerol-3-phosphate acyltransferase 1, mitochondrial (GPAM)
3. Heptadecanoyl-CoA + LPA(i-24:0/0:0) => Coenzyme A + PA(i-24:0/17:0); catalyst: 1-acyl-sn-glycerol-3-phosphate acyltransferase alpha (AGPAT1)
4. PA(i-24:0/17:0) + Water => DG(i-24:0/17:0/0:0) + Phosphate; catalyst: Phosphatidate phosphatase LPIN1 (LPIN1)
5. DG(i-24:0/17:0/0:0) + Docosanoyl-CoA => Coenzyme A + TG(i-24:0/17:0/22:0); catalyst: Diacylglycerol O-acyltransferase 1 (DGAT1)

## Linked pathways
Glycolysis via Dihydroxyacetone phosphate

## References
PMID 18238778, PMID 21873652, PMID 16214399, PMID 8944226, PMID 24549054, PMID 7772607, PMID 14702039, PMID 17974005

Pathway: De Novo Triacylglycerol Biosynthesis TG(i-24:0/17:0/22:0) (SMP0042635, PW043539)